One subsystem of AGORA2 Acinetobacter junii NIPH 182, a genome-scale metabolic model of Acinetobacter junii NIPH 182, version 2.01: 14 reactions and 23 genes.

- 3,4-Dihydroxymandelaldehyde + H+ + NADH <-> 3,4-Dihydroxyphenylethyleneglycol + NAD+ in the cytosol. 3, 4-Dihydroxyphenylethyleneglycol:NAD+ Oxidoreductase (EC 1.1.1.1), encoded by F949_RS09365 or F949_RS02360 or H2677_RS08690 [WP_004954669.1] or F949_RS10225 or H2677_RS11875 [WP_004908412.1] or mdh [WP_004911209.1] or F949_RS02015.
- Dopamine + H2O + O2 -> 3,4-Dihydroxyphenylacetaldehyde + Hydrogen peroxide + Ammonium in the cytosol. 4- (2-Aminoethyl)-1, 2-Benzenediol:Oxygen Oxidoreductase (Deaminating) (Flavin-Containing) (EC 1.4.3.21, 1.4.3.4, 1.4.9.2, 1.4.99.4), encoded by WP_035338523.1.
- 5-Carboxymethyl-2-hydroxymuconate <-> 5-Carboxy-2-oxohept-3-enedioate in the cytosol. 5 carboxymethyl 2 hydroxymuconate delta isomerase (EC 5.3.3.10), encoded by F949_RS11065.
- L-Arogenate + NAD+ <-> CO2 + NADH + L-tyrosine in the cytosol. Arogenate dehydrogenase (NAD+) (EC 1.3.1.43), encoded by 1217665.3.1680_23.peg.
- 2-Oxoglutarate + L-tyrosine <-> 3-(4-hydroxyphenyl)pyruvate + L-glutamate in the cytosol. Tyrosine Transaminase (EC 2.6.1.1, 2.6.1.5, 2.6.1.57, 2.6.1.9), encoded by 1217665.3.1480_21.peg or 1217665.3.2081_21.peg or 1217665.3.2732_16.peg or 1217665.3.448_21.peg or 1217665.3.494_21.peg or 1217665.3.874_20.peg.
- 3-(4-hydroxyphenyl)pyruvate + O2 -> CO2 + homogentisate in the cytosol. 4-Hydroxyphenylpyruvate:Oxygen Oxidoreductase (EC 1.13.11.27), encoded by (hppD [WP_004954650.1] or F949_RS10180) or (F949_RS10180 or hppD [WP_004954650.1]).
- 3-(4-hydroxyphenyl)pyruvate + CoA + Oxidized ferredoxin + H+ <-> CO2 + Reduced ferredoxin + 4-Hydroxyphenylacetyl-CoA in the cytosol. indolepyruvate ferredoxin oxidoreductase (hydroxyphenylpyvurate) (EC 1.2.7.8), no gene assigned.
- 4-hydroxyphenylacetate + ATP + CoA <-> AMP + 4-Hydroxyphenylacetyl-CoA + Diphosphate in the cytosol. phenylacetate-CoA ligase (hydroxyphenylacetate) (EC 6.2.1.-), no gene assigned.
- H2O + methylammonium + O2 -> formaldehyde + Hydrogen peroxide + Ammonium in the cytosol. Methylamine Oxidase (EC 1.4.3.6), encoded by WP_035338523.1.
- Maleylpyruvate <-> 3-Fumarylpyruvate in the cytosol. 3-Maleylpyruvate cis-trans-isomerase, encoded by H2677_RS15505 [WP_004907359.1] or WP_035338810.1 or H2677_RS11280 [WP_004912770.1].
- NAD+ + Prephenate -> 3-(4-hydroxyphenyl)pyruvate + CO2 + NADH in the cytosol. prephenate dehydrogenase (EC 1.3.1.12), encoded by 1217665.3.1680_23.peg.
- NADP+ + Prephenate -> 3-(4-hydroxyphenyl)pyruvate + CO2 + NADPH in the cytosol. PrephenateNADP+ oxidoreductase(decarboxylating) (EC 1.3.1.13), encoded by F949_RS08675.
- ATP + H+ + Protein tyrosine <-> Protein Tyrosine Phosphate + ADP in the cytosol. ATP:[protein]-L-tyrosine O-phosphotransferase (receptor-type), encoded by H2677_RS07495 [WP_004911413.1].
- H2O + O2 + Tyramine -> (4-hydroxyphenyl)acetaldehyde + Hydrogen peroxide + Ammonium in the cytosol. Tyramine:Oxygen Oxidoreductase (Deaminating) (Flavin-Containing) (Cytosol) (EC 1.4.3.21, 1.4.3.4, 1.4.9.2, 1.4.99.4), encoded by WP_035338523.1.

Subsystem: Tyrosine metabolism